Cardiolipin Biosynthesis CL(a-13:0/i-17:0/i-17:0/i-12:0)[rac] (SMP0453420)

Organism: Homo sapiens
Category: Metabolite Pathway / Metabolic

Description
Cardiolipin (CL) is an important component of the inner mitochondrial membrane where it constitutes about 20% of the total lipid composition. It is essential for the optimal function of numerous enzymes that are involved in mitochondrial energy metabolism (Wikipedia). Cardiolipin biosynthesis occurs mainly in the mitochondria, but there also exists an alternative synthesis route for CDP-diacylglycerol that takes place in the endoplasmic reticulum. This second route may supplement this pathway. All membrane-localized enzymes are coloured dark green in the image. First, dihydroxyacetone phosphate (or glycerone phosphate) from glycolysis is used by the cytosolic enzyme glycerol-3-phosphate dehydrogenase [NAD(+)] to synthesize sn-glycerol 3-phosphate. Second, the mitochondrial outer membrane enzyme glycerol-3-phosphate acyltransferase esterifies an acyl-group to the sn-1 position of sn-glycerol 3-phosphate to form 1-acyl-sn-glycerol 3-phosphate (lysophosphatidic acid or LPA). Third, the enzyme 1-acyl-sn-glycerol-3-phosphate acyltransferase converts LPA into phosphatidic acid (PA or 1,2-diacyl-sn-glycerol 3-phosphate) by esterifying an acyl-group to the sn-2 position of the glycerol backbone. PA is then transferred to the inner mitochondrial membrane to continue cardiolipin synthesis. Fourth, magnesium-dependent phosphatidate cytidylyltransferase catalyzes the conversion of PA into CDP-diacylglycerol. Fifth, CDP-diacylglycerol--glycerol-3-phosphate 3-phosphatidyltransferase synthesizes phosphatidylglycerophosphate (PGP). Sixth, phosphatidylglycerophosphatase and protein-tyrosine phosphatase dephosphorylates PGP to form phosphatidylglycerol (PG). Last, cardiolipin synthase catalyzes the synthesis of cardiolipin by transferring a phosphatidyl group from a second CDP-diacylglycerol to PG. It requires a divalent metal cation cofactor.

Proteins
Glycerol-3-phosphate dehydrogenase [NAD(+)], cytoplasmic (GPD1, P21695); 1-Acyl-sn-glycerol-3-phosphate acyltransferase epsilon (AGPAT5, Q9NUQ2); Phosphatidate cytidylyltransferase 2 (CDS2, O95674); CDP-diacylglycerol--glycerol-3-phosphate 3-phosphatidyltransferase, mitochondrial (PGS1, Q32NB8); Phosphatidylglycerophosphatase and protein-tyrosine phosphatase 1 (PTPMT1, Q8WUK0); Cardiolipin synthase (CRLS1, Q9UJA2); Glycerol-3-phosphate acyltransferase

Genes in the diagram
GPAM

Metabolites
Anteisotridecanoyl-CoA; CDP-DG(a-13:0/i-17:0); CDP-DG(i-17:0/i-12:0); Coenzyme A; Cytidine monophosphate; Cytidine triphosphate; Dihydroxyacetone phosphate; Glycerol 3-phosphate; Hydrogen Ion; Isoheptadecanoyl-CoA; LysoPA(a-13:0/0:0); NAD; NADH; PA(a-13:0/i-17:0); PG(16:0/16:0); PGP(a-13:0/i-17:0); Phosphate; Pyrophosphate; Water

Reactions among these elements
1. Dihydroxyacetone phosphate + NADH => Glycerol 3-phosphate + NAD; catalyst: Glycerol-3-phosphate dehydrogenase [NAD(+)], cytoplasmic (GPD1)
2. Anteisotridecanoyl-CoA + Glycerol 3-phosphate => Coenzyme A + LysoPA(a-13:0/0:0); catalyst: Glycerol-3-phosphate acyltransferase (GPAM)
3. LysoPA(a-13:0/0:0) + Isoheptadecanoyl-CoA => PA(a-13:0/i-17:0) + Coenzyme A; catalyst: 1-Acyl-sn-glycerol-3-phosphate acyltransferase epsilon (AGPAT5)
4. Cytidine triphosphate + PA(a-13:0/i-17:0) => Pyrophosphate + CDP-DG(a-13:0/i-17:0); catalyst: Phosphatidate cytidylyltransferase 2 (CDS2)
5. CDP-DG(a-13:0/i-17:0) + Glycerol 3-phosphate => PGP(a-13:0/i-17:0) + Cytidine monophosphate; catalyst: CDP-diacylglycerol--glycerol-3-phosphate 3-phosphatidyltransferase, mitochondrial (PGS1)

References
PMID 16678169, PMID 21173190, PMID 22409430, PMID 18238778, PMID 24549054, PMID 7772607, PMID 14702039, PMID 17974005